Reactions with no subsystem in an organism or community that the file does not name (part 8 of 42)
Subsystem of Prokaryote_Universal (emmamglass/reconstructor), a genome-scale metabolic model of an organism or community that the file does not name. It holds 10670 reactions.

reaction | equation | compartment | EC | gene rule | PMID
leucocyanidin,2-oxoglutarate:oxygen oxidoreductase | O2 + 2-Oxoglutarate + Resivit -> H2O + CO2 + Succinate + cis-Dihydroquercetin | cytosol | 1.14.11.19 | - | -
FLAVONOL-3-O-GLUCOSYLTRANSFERASE-RXN | UDP-glucose + cis-Dihydroquercetin -> UDP + 3 H+ + 2-(3,4-dihydroxyphenyl)-3-(beta-D-glucopyranosyloxy)-5-hydroxy-4-oxo-4H-chromen-7-olate | cytosol | 2.4.1.91 | - | -
FLAVONOL-3-O-GLUCOSYLTRANSFERASE-RXN | UDP-glucose + cis-Dihydroquercetin -> UDP + 3 H+ + 2-(3,4-dihydroxyphenyl)-3-(beta-D-glucopyranosyloxy)-5-hydroxy-4-oxo-4H-chromen-7-olate | cytosol | 2.4.1.91 | - | -
flavanone,2-oxoglutarate:oxygen oxidoreductase (dehydrating) | O2 + 2-Oxoglutarate + Flavanone -> H2O + CO2 + Succinate + Flavone | cytosol | 1.14.11.22 | - | -
Oxalosuccinate Carboxy-Lyase (2-Oxoglutarate-Forming) | NADP + 2 H+ + Oxalosuccinate <-> NADPH + CO2 + 2-Oxoglutarate | cytosol | 1.1.1.42 | - | -
Penicillin-N,2-oxoglutarate:oxygen oxidoreductase (ring-expanding) | 2 O2 + 2 2-Oxoglutarate + Penicillin N -> H2O + 2 CO2 + 2 Succinate + Deacetylcephalosporin C | cytosol | - | - | -
(S)-alpha-hydroxyglutarate dehydrogenase | NAD + (S)-2-Hydroxyglutarate <-> NADH + 2-Oxoglutarate + H+ | cytosol | 1.1.1.399, 1.1.1.95 | - | -
alpha-ketoglutarate:CoA ligase | Acetyl-CoA + 2-Oxoglutarate -> CoA + H+ + trans-homoaconitate | cytosol | 4.1.3.- | - | -
trans-homoaconitate hydrolase | H2O + trans-homoaconitate <-> S-homocitrate | cytosol | - | - | -
(S)-homocitrate dehydratase | S-homocitrate <-> H2O + cis-Homoaconitate | cytosol | - | - | -
cis-homoaconitate hydrolase | H2O + cis-Homoaconitate <-> threo-isohomocitrate | cytosol | - | - | -
threo-isohomocitrate dehydrogenase | NAD + threo-isohomocitrate <-> NADH + CO2 + 2-oxohexanedioic acid | cytosol | - | - | -
alpha-ketoadipate:CoA ligase | H2O + Acetyl-CoA + 2-oxohexanedioic acid <-> CoA + H+ + (R)-(homo)2citrate | cytosol | - | - | -
(R)-(homo)2-citrate hydro-lyase [(-)-threo-Iso(homo)2-citrate forming] | (R)-(homo)2citrate <-> (-)threo-iso(homo)2citrate | cytosol | - | - | -
threo-iso(homo)2citrate dehydrogenase | NAD + (-)threo-iso(homo)2citrate <-> NADH + CO2 + 2-oxoheptanedioic acid | cytosol | - | - | -
alpha-ketopimelate:CoA ligase | H2O + Acetyl-CoA + 2-oxoheptanedioic acid <-> CoA + H+ + (R)-(homo)3citrate | cytosol | - | - | -
(R)-(homo)3-citrate hydro-lyase [(-)-threo-Iso(homo)3-citrate forming] | (R)-(homo)3citrate <-> (-)threo-iso(homo)3citrate | cytosol | - | - | -
threo-iso(homo)3citrate dehydrogenase | NAD + (-)threo-iso(homo)3citrate <-> NADH + CO2 + 2-oxooctanedioic acid | cytosol | - | - | -
alpha-ketosubmerate:CoA ligase | H2O + Acetyl-CoA + 2-oxooctanedioic acid <-> Glycerate + Pimeloyl-CoA | cytosol | - | - | -
Oxaloglycolate Reductase (Decarboxylating) | CO2 + Glycerate + NAD(P)+ <-> 2 H+ + Oxaloglycolate + NADH-P-OR-NOP | cytosol | 1.1.1.92 | - | -
3Beta-Hydroxy-4Beta-Methylcholestenoate Dehydrogenase | 3beta-Hydroxy-4beta-methyl-5alpha-cholest-7-ene-4alpha-carboxylate + NAD(P)+ <-> CO2 + 4alpha-Methyl-5alpha-cholest-7-en-3-one + NADH-P-OR-NOP | cytosol | 1.1.1.170 | - | -
3-beta-Hydroxy-steroid:NADP+ 3-oxidoreductase | NADP + Lophenol <-> NADPH + H+ + 4alpha-Methyl-5alpha-cholest-7-en-3-one | cytosol | 1.1.1.270 | - | -
3Beta-Hydroxy-Steroid:Nadp+ 3-Oxidoreductase | NADP + Lophenol <-> NADPH + H+ + 4alpha-Methyl-5alpha-cholest-7-en-3-one | cytosol | 1.1.1.270 | - | -
15-Hydroxyicosatetraenoate Dehydrogenase | 15(S)-HETE + NAD(P)+ <-> H+ + 15-OxoETE + NADH-P-OR-NOP | cytosol | 1.1.1.232 | - | -
3-methylbutanal reductase | Isoamyl alcohol + NAD(P)+ <-> H+ + 3-Methylbutanal + NADH-P-OR-NOP | cytosol | 1.1.1.265 | - | -
3-Methylbutanol:NADP oxidoreductase | NADP + Isoamyl alcohol <-> NADPH + H+ + 3-Methylbutanal | cytosol | 1.1.1.265 | - | -
5-epi-aristolochene 1,3-dihydroxylase | 2 O2 + 2 H+ + (+)-5-epi-aristolochene + 2 NADH-P-OR-NOP <-> 2 H2O + Capsidiol + 2 NAD(P)+ | cytosol | 1.14.13.119 | - | -
5-Epiaristolochene,Nadph:Oxygen Oxidoreductase (1- And 3-Hydroxylating) | 2 O2 + (+)-5-epi-aristolochene + 2 Red-NADPH-Hemoprotein-Reductases <-> 2 H2O + 2 H+ + Capsidiol + 2 Flavin | cytosol | 1.14.14.149 | - | -
flavin:NAD+ oxidoreductase | NAD + Red-NADPH-Hemoprotein-Reductases <-> NADH + 2 H+ + Flavin | cytosol | 1.5.1.36 | - | -
rxn40534_c | 3 O2 + Amorpha-4,11-diene + 3 Red-NADPH-Hemoprotein-Reductases <-> 4 H2O + 4 H+ + 3 Flavin + (+)-artemisinate | cytosol | 1.14.14.114 | - | -
rxn40539_c | 3 O2 + (+)-Germacrene A + 3 Red-NADPH-Hemoprotein-Reductases <-> 4 H2O + 4 H+ + 3 Flavin + 2-[(1R,3E,7E)-4,8-dimethylcyclodeca-3,7-dien-1-yl]prop-2-enoate | cytosol | 1.14.14.95 | - | -
20-hydroxyecdysone-26-hydroxylase | O2 + 20-Hydroxyecdysone + Red-NADPH-Hemoprotein-Reductases <-> H2O + H+ + Flavin + 20,26-dihydroxyecdysone | cytosol | - | - | -
rxn40550_c | 2 O2 + (13S)-pimara-7,15-dien-18-ol + 2 Red-NADPH-Hemoprotein-Reductases <-> 3 H2O + 3 H+ + Isopimaric acid + 2 Flavin | cytosol | 1.14.14.145 | - | -
rxn40565_c | O2 + Red-NADPH-Hemoprotein-Reductases + (2S)-2-(hydroxyamino)-8-(methylsulfanyl)octanoate <-> H2O + H+ + Flavin + (2S)-2-(dihydroxyamino)-8-(methylsulfanyl)octanoate | cytosol | - | - | -
rxn40566_c | O2 + 25-Hydroxycholesterol + Red-NADPH-Hemoprotein-Reductases <-> H2O + H+ + 7alpha,25-Dihydroxycholesterol + Flavin | cytosol | 1.14.14.29 | - | -
Cis-Abscisic Alcohol Monooxygenase | 2 O2 + Abscisic alcohol + 2 Red-NADPH-Hemoprotein-Reductases <-> 3 H2O + 3 H+ + (-)-ABA + 2 Flavin | cytosol | - | - | -
cis-abscisic alcohol monooxygenase | O2 + Abscisic alcohol + NAD(P)+ <-> H2O + (-)-ABA + NADH-P-OR-NOP | cytosol | 1.14.13.- | - | -
4-Hydroxyphenylacetate 1-Monooxygenase | O2 + H+ + 4-Hydroxyphenylacetate + NADH-P-OR-NOP <-> H2O + Homogentisate + NAD(P)+ | cytosol | 1.14.13.18 | - | -
3-Hydroxyphenylacetate 6-Monooxygenase | O2 + H+ + 3-Hydroxyphenylacetate + NADH-P-OR-NOP <-> H2O + Homogentisate + NAD(P)+ | cytosol | 1.14.13.63 | - | -
rxn43300_c | O2 + 2-Hydroxyphenylacetate + Red-NADPH-Hemoprotein-Reductases <-> H2O + H+ + Homogentisate + Flavin | cytosol | - | - | -
rxn40730_c | 2 O2 + Ferruginol + 2 Red-NADPH-Hemoprotein-Reductases <-> 3 H2O + 2 H+ + 2 Flavin + (+)-sugiol | cytosol | 1.14.14.65 | - | -
rxn40818_c | O2 + (+)-Valencene + Red-NADPH-Hemoprotein-Reductases <-> H2O + H+ + Flavin + Nootkatol | cytosol | - | - | -
rxn40838_c | O2 + Red-NADPH-Hemoprotein-Reductases + N-hydroxy-n-homo-methionine <-> H2O + H+ + Flavin + NN-dihydroxy-n-homo-methionine | cytosol | - | - | -
rxn40860_c | O2 + alpha-Carotene + Red-NADPH-Hemoprotein-Reductases <-> H2O + H+ + Flavin + (3'R,6'R)-beta,epsilon-Caroten-3'-ol | cytosol | 1.14.14.158 | - | -
rxn40945_c | O2 + Lithocholate + Red-NADPH-Hemoprotein-Reductases <-> H2O + H+ + Hyodeoxycholate + Flavin | cytosol | 1.14.14.57 | - | -
rxn40953_c | 2 O2 + beta-Amyrin + 2 Red-NADPH-Hemoprotein-Reductases <-> 3 H2O + 2 H+ + 2 Flavin + 11-Oxo-beta-amyrin | cytosol | 1.14.14.152 | - | -
rxn40960_c | Red-NADPH-Hemoprotein-Reductases + ferric biliverdine-IX alpha <-> Biliverdin + Fe2+ + Flavin | cytosol | - | - | -
(3Z)-phytochromobilin:ferredoxin oxidoreductase | (3Z)-Phytochromobilin + Oxidizedferredoxin <-> 2 H+ + Biliverdin + Reducedferredoxin | cytosol | 1.3.7.4 | - | -
(3Z)-phycoerythrobilin:ferredoxin oxidoreductase (from biliverdin IXalpha) | (3Z)-Phycoerythrobilin + 2 Oxidizedferredoxin <-> 4 H+ + Biliverdin + 2 Reducedferredoxin | cytosol | 1.3.7.6 | - | -
heme oxygenase | 3 NADPH + 3 O2 + Heme + 6 H+ <-> 3 H2O + 3 NADP + CO + Biliverdin + Fe2+ | cytosol | - | - | -
carbon monoxide dehydrogenase complex | H2O + CO -> CO2 + H+ + H2 | cytosol | 1.2.99.- | - | -
Hydrogen:quinone oxidoreductase | mql7 + H2 <-> Menaquinol | cytosol | 1.12.5.1 | - | -
rxn06287 | 2 H+ + mql7 <-> Menaquinol | cytosol | 1.6.5.- | - | -
rxn11148 | 0.5 O2 + Menaquinol <-> H2O + mql7 | cytosol | - | - | -
nitrous-oxide:menaquinone oxidoreductase | 2 NO + Menaquinol <-> H2O + Nitrous oxide + mql7 | cytosol | 1.7.5.2 | - | -
Nitrous-oxide:(acceptor) oxidoreductase (NO-forming) | Quinol + 2 NO <-> H2O + Chinone + Nitrous oxide | cytosol | 1.7.99.7 | - | -
sn-glycerol 3-phosphate:quinone oxidoreductase | Glycerol-3-phosphate + Chinone <-> Glycerone-phosphate + Quinol | cytosol | 1.1.5.3 | - | -
Glycerone phosphate phosphohydrolase (alkaline optimum) | H2O + Glycerone-phosphate -> Phosphate + Glycerone | cytosol | 3.1.3.1, 3.1.3.2 | - | -
RXN0-313 | 6-O-phosphonato-beta-D-fructofuranose <-> Glyceraldehyde3-phosphate + Glycerone | cytosol | 4.1.2.- | - | -
6-deoxy-5-ketomannitol 1-phosphate:L-aspartate semialdehyde ligase | L-Aspartate4-semialdehyde + 6-deoxy-5-ketomannitol 1-phosphate <-> Glyceraldehyde3-phosphate + 3,7-dideoxy-D-threo-hepto-2-amino-6-ulosonate | cytosol | - | - | -
Glyceraldehyde-3-Phosphate Dehydrogenase (Nad(P)+) (Phosphorylating) | Phosphate + Glyceraldehyde3-phosphate + NAD(P)+ <-> H+ + 1,3-Bisphospho-D-glycerate + NADH-P-OR-NOP | cytosol | 1.2.1.59 | - | -
3-Phospho-D-glyceroyl phosphate phosphohydrolase | H2O + 1,3-Bisphospho-D-glycerate -> Phosphate + H+ + 3-Phosphoglycerate | cytosol | 3.6.1.7 | - | -
GTP:3-phospho-D-glycerate 1-phosphotransferase | GTP + 3-Phosphoglycerate <-> GDP + 1,3-Bisphospho-D-glycerate | cytosol | 2.7.2.10 | - | -
Acylphosphatase | H2O + 1,3-Bisphospho-D-glycerate -> Phosphate + H+ + 3-Phosphoglycerate | cytosol | 3.6.1.7 | - | -
NDP-glucose:3-phospho-D-glycerate 2-alpha-D-glucosyltransferase | 3-Phosphoglycerate + NDP-glucose <-> NDP + (2R)-2-(alpha-D-Glucopyranosyloxy)-3-(phosphonooxy)propanoate | cytosol | 2.4.1.266 | - | -
NTP phosphohydrolase | H2O + NTP <-> Phosphate + H+ + NDP | cytosol | 3.6.1.15 | - | -
ATP:nucleoside-phosphate phosphotransferase | ATP + Nucleoside phosphate <-> ADP + NDP | cytosol | 2.7.4.4 | - | -
ATP:nucleoside-phosphate phosphotransferase | ATP + H+ + NMP <-> ADP + NDP | cytosol | - | - | -
Ndp-Glucose:D-Fructose 2-Alpha-D-Glucosyltransferase | NDP-glucose + keto-D-fructose <-> Sucrose + NDP | cytosol | - | - | -
raffinose:raffinose 1F-alpha-D-galactosyltransferase | 2 Melitose <-> Sucrose + Lychnose | cytosol | - | - | -
sucrose:sucrose 1'-beta-D-fructosyltransferase | 2 Sucrose <-> 1F-beta-D-Fructosylsucrose + ALPHA-D-GLUCOSE | cytosol | 2.4.1.99 | - | -
rxn40700_c | 2 1F-beta-D-Fructosylsucrose <-> Sucrose + 6G-di-beta-D-fructofuranosylsucrose | cytosol | 2.4.1.243 | - | -
RXN-9068 | Sucrose + Levan n <-> beta-D-Glucose + 6,6-kestotetraose | cytosol | 2.4.1.10 | - | -
GDP-glucose glucohydrolase | H2O + GDP-glucose <-> GDP + beta-D-Glucose | cytosol | 3.2.1.42 | - | -
D-Glucose-1-phosphate:riboflavin 5'-phosphotransferase | H+ + Glucose-1-phosphate + Riboflavin <-> FMN + beta-D-Glucose | cytosol | 2.7.1.42 | - | -
cob(II)yrinic acid-a,c-diamide:FMN oxidoreductase | FMN + 2 H+ + 2 Cob(II)yrinate diamide <-> FMNH2 + 2 Cob(I)yrinate diamide | cytosol | 1.16.8.1 | - | -
FMN-dependent monooxygenase (taurine) | O2 + Taurine + FMNH2 -> H2O + FMN + Sulfite + Aminoacetaldehyde | cytosol | 1.14.14.5 | - | -
ferroxamine reductase | 4 H+ + FMNH2 + 2 Ferroxamine <-> FMN + 2 Fe2+ + 2 ferroxamine minus Fe(3) | cytosol | - | - | -
TMDSf | 5-10-Methylenetetrahydrofolate + dUMP + FMNH2 <-> FMN + Tetrahydrofolate + dTMP | cytosol | 2.1.1.45 | - | -
D-Glucose-1-phosphate:riboflavin 5'-phosphotransferase | H+ + Glucose-1-phosphate + Riboflavin <-> FMN + ALPHA-D-GLUCOSE | cytosol | 2.7.1.42 | - | -
(2S)-2-amino-4-deoxychorismate:FMN oxidoreductase | FMN + 2-amino-2-deoxyisochorismic acid -> H+ + FMNH2 + 2-Amino-3-[(1-carboxyethenyl)oxy]benzoate | cytosol | 1.3.99.24 | - | -
coprogen(Fe(III)) reductase | FMNH2 + 2 coprogen -> FMN + 2 H+ + 2 Fe2+ + 2 coprogen unloaded (no Fe(III)) | cytosol | - | - | -
RXN-9769 | O2 + FMNH2 + Dimethyl sulfone <-> FMN + Formaldehyde + 3 H+ + methanesulfonate | cytosol | - | - | -
RXN1A0-6322 | NADH + O2 + FMN + H+ + actinorhodin intermediate -> NAD + FMNH2 + Actinorhodin | cytosol | - | - | -
FMNH2-dependent monooxygenase | O2 + FMNH2 + Isethionate -> H2O + FMN + Sulfite + Glycolaldehyde | cytosol | 1.14.14.5 | - | -
rxn46929_c | 2 O2 + 2 FMNH2 + 9-thiafluorene <-> 2 H2O + 2 FMN + DBT-sulfone | cytosol | 1.14.14.21 | - | -
rxn48419_c | O2 + FMNH2 + Long-Chain-Alkanes <-> H2O + FMN + Long-Chain-Primary-Alcohols | cytosol | 1.14.14.28 | - | -
rxn44760_c | H2O + 2 NAD + Long-Chain-Primary-Alcohols <-> 2 NADH + 3 H+ + Long-Chain-Fatty-Acids | cytosol | 1.1.1.192 | - | -
Fatty-Acyl-Ethyl-Ester Synthase | H2O + Long-Chain-Acyl-Ethyl-Esters <-> H+ + Ethanol + Long-Chain-Fatty-Acids | cytosol | 3.1.1.67 | - | -
Urethane amidohydrolase (decarboxylating) | H2O + H+ + Urethane <-> CO2 + NH3 + Ethanol | cytosol | 3.5.1.75 | - | -
Mercaptoethanol:cyanide sulfurtransferase | HCN + Thioglycol <-> H+ + Ethanol + Thiocyanate | cytosol | 2.8.1.2 | - | -
Acetaldehyde dehydrogenase | 2 NADH + Acetyl-CoA + 2 H+ <-> 2 NAD + CoA + Ethanol | cytosol | - | - | -
ethylsalicylate esterase | H2O + ethylsalicylate <-> H+ + Ethanol + SALC | cytosol | - | - | -
1-O-trans-Cinnamoyl-beta-D-glucopyranose:alcohol O-cinnamoyltransferase | Ethanol + trans-Cinnamoyl beta-D-glucoside <-> beta-D-Glucose + Ethyl cinnamate | cytosol | 2.3.1.152 | - | -
Maltose-6'-Phosphate Glucosidase | H2O + maltose-6-phosphate <-> beta-D-Glucose + beta-D-Glucose 6-phosphate | cytosol | 3.2.1.122 | - | -
6-Phospho-Beta-D-Glucosyl-(1->4)-D-Glucose 6-Phosphoglucohydrolase | H2O + cellobiose 6-phoshate <-> beta-D-Glucose + beta-D-Glucose 6-phosphate | cytosol | 3.2.1.86 | - | -
dATP:D-glucose 6-phosphotransferase | dATP + beta-D-Glucose <-> H+ + dADP + beta-D-Glucose 6-phosphate | cytosol | 2.7.1.1 | - | -
Datp:D-Mannose 6-Phosphotransferase | dATP + D-Mannose <-> H+ + dADP + D-mannose-6-phosphate | cytosol | 2.7.1.1 | - | -
dATP:D-hexose 6-phosphotransferase | dATP + D-Hexose <-> H+ + dADP + D-Hexose 6-phosphate | cytosol | 2.7.1.1 | - | -
dATP:D-hexose 6-phosphotransferase | dATP + Sorbitol <-> H+ + dADP + D-mannitol-1-phosphate | cytosol | 2.7.1.1 | - | -
ribonucleoside-diphosphate reductase (ADP) (glutaredoxin) | ADP + glutaredoxin (reduced) <-> H2O + dADP + glutaredoxin (oxidized) | cytosol | - | - | -
NAD kinase (dATP) | NAD + dATP <-> NADP + H+ + dADP | cytosol | 2.7.1.23 | - | -
adenylate kinase (d form) | H+ + dATP + dAMP <-> 2 dADP | cytosol | - | - | -
dATP:D-glucose 6-phosphotransferase | dATP + ALPHA-D-GLUCOSE <-> H+ + dADP + 6-O-phosphonato-alpha-D-glucopyranose | cytosol | 2.7.1.1 | - | -
dATP:D-fructose 6-phosphotransferase | D-Fructose + dATP <-> H+ + dADP + 6-O-phosphonato-beta-D-fructofuranose | cytosol | 2.7.1.1 | - | -
dATP:D-mannose 6-phosphotransferase | dATP + ALPHA-D-MANNOSE <-> H+ + dADP + D-mannose-6-phosphate | cytosol | 2.7.1.1 | - | -
dATP:D-mannose 6-phosphotransferase | dATP + beta-D-Mannose <-> H+ + dADP + D-mannose-6-phosphate | cytosol | 2.7.1.1 | - | -
dATP:D-glucosamine 6-phosphotransferase | dATP + beta-D-Glucosamine <-> H+ + dADP + D-Glucosamine phosphate | cytosol | 2.7.1.1 | - | -
dATP:D-glucosamine 6-phosphotransferase | dATP + GLUM <-> H+ + dADP + D-Glucosamine phosphate | cytosol | 2.7.1.1 | - | -
dATP:D-glucosamine 6-phosphotransferase | dATP + GLUM <-> H+ + dADP + D-Glucosamine phosphate | cytosol | 2.7.1.1 | - | -
Ndpase | H2O + dADP -> Phosphate + 2 H+ + dAMP | cytosol | 3.6.1.6 | - | -
3',5'-Cyclic-Nucleotide Phosphodiesterase 2 | H2O + 3',5'-Cyclic dAMP <-> H+ + dAMP | cytosol | - | - | -
ribose-phosphate pyrophosphokinase | ribose-5-phosphate + dATP <-> H+ + PRPP + dAMP | cytosol | - | - | -
2,4-Dioxotetrahydropyrimidine-Nucleotide:Pyrophosphate Phospho-Alpha-D-Ribosyltransferase | PPi + H+ + 2,4-Dioxotetrahydropyrimidine D-ribonucleotide <-> PRPP + 2,4-Dioxotetrahydropyrimidine | cytosol | 2.4.2.20 | - | -
beta-ribofuranosylaminobenzene 5'-phosphate synthase | PRPP + ABEE <-> CO2 + PPi + 4-(B-D-ribofuranosyl)aminobenzene 5'-phosphate | cytosol | - | - | -
7,8 dihydropteroate synthase (methanopterin) | 2-Amino-4-hydroxy-6-hydroxymethyl-7-8-dihydropteridinediphosphate + 4-(B-D-ribofuranosyl)aminobenzene 5'-phosphate <-> PPi + 7,8-dihydropterin-6-ylmethyl-4-(B-D-ribofuranosyl) aminobenzene 5'-phosphate | cytosol | - | - | -
tetrahydromethanopterin synthesis reaction 9 | 7,8-dihydropterin-6-ylmethyl-4-(B-D-ribofuranosyl) aminobenzene 5'-phosphate + coenzyme ferredoxin 420-2 (reduced) <-> 7,8-dihydropterin-6-ylmethyl-1-(4-aminophenyl)-1-deoxy-D-ribitol 5'-phosphate + coenzyme ferredoxin 420-2 (oxidized) | cytosol | - | - | -
tetrahydromethanopterin synthesis reaction 10 | H2O + 7,8-dihydropterin-6-ylmethyl-1-(4-aminophenyl)-1-deoxy-D-ribitol 5'-phosphate <-> Phosphate + 7,8-dihydropterin-6-ylmethyl-1-(4-aminophenyl)-1-deoxy-D-ribitol | cytosol | - | - | -
tetrahydromethanopterin synthesis reaction 11 | PRPP + 7,8-dihydropterin-6-ylmethyl-1-(4-aminophenyl)-1-deoxy-D-ribitol <-> PPi + H+ + 7,8-dihydropterin-6-ylmethyl-1-(4-aminophenyl)-1-deoxy-5-[1-A-D-ribofuranosyl 5'-phosphate]-D-ribitol | cytosol | - | - | -
tetrahydromethanopterin synthesis reaction 12 | ATP + 7,8-dihydropterin-6-ylmethyl-1-(4-aminophenyl)-1-deoxy-5-[1-A-D-ribofuranosyl 5'-phosphate]-D-ribitol <-> ADP + 7,8-dihydropterin-6-ylmethyl-1-(4-aminophenyl)-1-deoxy-5-[1-A-D-ribofuranosyl 5'-diphosphate]-D-ribitol | cytosol | - | - | -
tetrahydromethanopterin synthesis reaction 13 | ATP + 7,8-dihydropterin-6-ylmethyl-1-(4-aminophenyl)-1-deoxy-5-[1-A-D-ribofuranosyl 5'-diphosphate]-D-ribitol <-> ADP + 7,8-dihydropterin-6-ylmethyl-1-(4-aminophenyl)-1-deoxy-5-[1-A-D-ribofuranosyl 5'-triphosphate]-D-ribitol | cytosol | - | - | -
tetrahydromethanopterin synthesis reaction 14 | (S)-2-Hydroxyglutarate + 7,8-dihydropterin-6-ylmethyl-1-(4-aminophenyl)-1-deoxy-5-[1-A-D-ribofuranosyl 5'-triphosphate]-D-ribitol <-> PPi + didemethylated 7,8-dihydromethanopterin | cytosol | - | - | -
coenzyme F390 synthetase (ATP) | ATP + coenzyme ferredoxin 420-2 (oxidized) <-> PPi + H+ + coenzyme F390 (adenosine) | cytosol | - | - | -
coenzyme F390 synthetase (GTP) | GTP + coenzyme ferredoxin 420-2 (oxidized) <-> PPi + H+ + coenzyme F390 (guanosine) | cytosol | - | - | -
dihydroorotic acid dehydrogenase (f420) | S-Dihydroorotate + coenzyme ferredoxin 420-2 (oxidized) <-> Orotate + coenzyme ferredoxin 420-2 (reduced) | cytosol | - | - | -
(S)-dihydroorotate:NADP+ oxidoreductase | NADP + S-Dihydroorotate <-> NADPH + H+ + Orotate | cytosol | 1.3.1.15 | - | -
dihydroorotic acid (menaquinone-8) | S-Dihydroorotate + Menaquinone 8 <-> Orotate + Menaquinol 8 | cytosol | 1.3.3.1 | - | -
dihydroorotic acid dehydrogenase (menaquinone 6) | S-Dihydroorotate + Menaquinone6 <-> Orotate + Menaquinol6 | cytosol | - | - | -
dihydroorotate dehydrogenase | S-Dihydroorotate + methylmenaquinone 7 <-> Orotate + methymenaquinol 7 | cytosol | 1.3.99.11 | - | -
dihydroorotate dehydrogenase | S-Dihydroorotate + UQ <-> Orotate + UQH2 | cytosol | 1.3.5.2 | - | -
dihydroorotate dehydrogenase | S-Dihydroorotate + UQ <-> Orotate + UQH2 | cytosol | 1.3.5.2 | - | -
RXN0-6554 | S-Dihydroorotate + Menaquinones <-> Orotate + MQH2 | cytosol | 1.3.5.2 | - | -
RXN0-6554 | S-Dihydroorotate + Menaquinones <-> Orotate + MQH2 | cytosol | 1.3.5.2 | - | -
dihydroorotate dehydrogenase (quinone) | 2 H+ + S-Dihydroorotate + Plastoquinone A <-> Orotate + plastoquinol A | cytosol | 1.3.5.2 | - | -
dihydroorotate dehydrogenase (quinone) | S-Dihydroorotate + Ubiquinone-8 <-> Orotate + ubiquinol(8) | cytosol | 1.3.5.2 | - | -
dihydroorotate dehydrogenase (quinone) | 2 H+ + S-Dihydroorotate + Plastoquinone A <-> Orotate + plastoquinol A | cytosol | 1.3.5.2 | - | -
dihydroorotate dehydrogenase (quinone) | S-Dihydroorotate + Ubiquinone-8 <-> Orotate + ubiquinol(8) | cytosol | 1.3.5.2 | - | -
dihydroorotate dehydrogenase | S-Dihydroorotate + UQ <-> Orotate + UQH2 | cytosol | 1.3.5.2 | - | -
RXN0-6554 | S-Dihydroorotate + Menaquinones <-> Orotate + MQH2 | cytosol | 1.3.5.2 | - | -
dihydroorotate dehydrogenase | S-Dihydroorotate + beta-Tocopherol <-> 2 H+ + Orotate + 2,3-Dimethyl-5-phytylquinol | cytosol | 1.3.5.2 | - | -
dihydroorotate dehydrogenase | S-Dihydroorotate + delta-Tocopherol <-> 2 H+ + Orotate + 2-Methyl-6-phytylquinol | cytosol | 1.3.5.2 | - | -
dihydroorotate dehydrogenase | S-Dihydroorotate + gamma-Tocopherol <-> 2 H+ + Orotate + 2,3-Dimethyl-5-phytylquinol | cytosol | 1.3.5.2 | - | -
Quinone Reductase | NADPH + beta-Tocopherol <-> NADP + H+ + 2,3-Dimethyl-5-phytylquinol | cytosol | 1.6.5.2 | - | -
Quinone Reductase | NADH + beta-Tocopherol <-> NAD + H+ + 2,3-Dimethyl-5-phytylquinol | cytosol | 1.6.5.2 | - | -
Quinone Reductase | NADPH + gamma-Tocopherol <-> NADP + H+ + 2,3-Dimethyl-5-phytylquinol | cytosol | 1.6.5.2 | - | -
Quinone Reductase | NADH + gamma-Tocopherol <-> NAD + H+ + 2,3-Dimethyl-5-phytylquinol | cytosol | 1.6.5.2 | - | -
Quinone Reductase | NADPH + beta-Tocopherol <-> NADP + H+ + 2,3-Dimethyl-5-phytylquinol | cytosol | 1.6.5.2 | - | -
Quinone Reductase | NADH + beta-Tocopherol <-> NAD + H+ + 2,3-Dimethyl-5-phytylquinol | cytosol | 1.6.5.2 | - | -
Quinone Reductase | NADPH + gamma-Tocopherol <-> NADP + H+ + 2,3-Dimethyl-5-phytylquinol | cytosol | 1.6.5.2 | - | -
Quinone Reductase | NADH + gamma-Tocopherol <-> NAD + H+ + 2,3-Dimethyl-5-phytylquinol | cytosol | 1.6.5.2 | - | -
lactate oxidation | L-Lactate + beta-Tocopherol <-> Pyruvate + 2 H+ + 2,3-Dimethyl-5-phytylquinol | cytosol | - | - | -
N-methyl-L-alanine:NADP+ oxidoreductase (demethylating, deaminating) | H2O + NADP + N-methyl-beta-alanine <-> NADPH + Pyruvate + H+ + Methanamine | cytosol | 1.4.1.17 | - | -
N-methyl-L-alanine:NADP+ oxidoreductase (demethylating, deaminating) | H2O + NADP + N-methyl-beta-alanine <-> NADPH + Pyruvate + H+ + Methanamine | cytosol | 1.4.1.17 | - | -
N-methyl-L-alanine:NADP+ oxidoreductase (demethylating, deaminating) | H2O + NADP + N-methyl-beta-alanine <-> NADPH + Pyruvate + H+ + Methanamine | cytosol | 1.4.1.17 | - | -
3-Deoxy-D-Manno-Octulosonate D-Arabinose-Lyase (Pyruvate-Forming) | KDO <-> Pyruvate + D-Arabinose | cytosol | 4.1.2.23 | - | -
Valine-Pyruvate Aminotransferase | Pyruvate + Valine <-> 3-Methyl-2-oxobutanoate + Alanine | cytosol | 2.6.1.66 | - | -
L-valine:NADP+ oxidoreductase (deaminating) | H2O + NADP + L-Valine <-> NADPH + NH3 + H+ + 3-Methyl-2-oxobutanoate | cytosol | 1.4.1.8 | - | -
3-Methyl-2-Oxobutanoate:[Dihydrolipoyllysine-Residue (2-Methylpropanoyl)Transferase] Lipoyllysine 2-Oxidoreductase (Decarboxylating, Acceptor-2-Methylpropanoylating) | H+ + 3-Methyl-2-oxobutanoate + Lipoamide -> CO2 + S-(2-Methylpropionyl)-dihydrolipoamide | cytosol | 1.2.4.4 | - | -
Valine:(S)-3-methyl-2-oxopentanoate aminotransferase | L-Valine + 3MOP <-> 3-Methyl-2-oxobutanoate + L-Isoleucine | cytosol | 2.6.1.32 | - | -
2-oxoisovalerate ferredoxin reductase | CoA + 3-Methyl-2-oxobutanoate + 2 ferredoxin (oxidized) 2[4Fe-4S] <-> CO2 + H+ + Isobutyryl-CoA + 2 ferredoxin (reduced) 2[4Fe-4S] | cytosol | - | - | -
2-Methylpropanoyl-CoA CoA-carbonylmutase | Isobutyryl-CoA <-> Butyryl-CoA | cytosol | 5.4.99.13 | - | -
fatty acid oxidation (Butanoyl-CoA ) | H2O + NAD + FAD + Butyryl-CoA <-> NADH + H+ + Acetoacetyl-CoA + FADH2 | cytosol | - | - | -
3_Hydroxybutyryl_CoA_reductase | NAD + M_3_Hydroxybutyryl_CoA <-> NADH + 2 H+ + Acetoacetyl-CoA | cytosol | 1.1.1.36 | - | -
3-Hydroxybutyryl-CoA-reductase | NAD + 3-Hydroxybutyryl-CoA <-> NADH + 2 H+ + Acetoacetyl-CoA | cytosol | - | - | -
Acetyl-Coa:Malonyl-Coa C-Acetyltransferase (Decarboxylating) | Acetyl-CoA + H+ + Malonyl-CoA <-> CoA + CO2 + Acetoacetyl-CoA | cytosol | 2.3.1.194 | - | -
BHBDCLOS-RXN | NADH + H+ + Acetoacetyl-CoA <-> NAD + (R)-3-Hydroxybutanoyl-CoA | cytosol | - | - | -
BHBDCLOS-RXN | NAD + 3-Hydroxybutanoyl-CoA <-> NADH + H+ + Acetoacetyl-CoA | cytosol | 1.1.1.35 | - | -
rxn43849_c | 2-Oxoglutarate + 3-Aminobutanoyl-CoA <-> L-Glutamate + Acetoacetyl-CoA | cytosol | 2.6.1.111 | - | -
Branched_chain_amino_acid_aminotransferase_Valine | 2-Oxoglutarate + L-Valine <-> L-Glutamate + M_2_Keto_isovalerate | cytosol | - | - | -
Hydrogenobyrinate  <=> Hydrogenobyrinate a,c diamide | H2O + 2 ATP + 2 L-Glutamine + Hydrogenobyrinate <-> 2 ADP + PPi + 2 L-Glutamate + H+ + Hydrogenobyrinate diamide | cytosol | - | - | -
D-Lysine:2-oxoglutarate aminotransferase | 2-Oxoglutarate + D-Lysine <-> L-Glutamate + 2-Oxo-6-aminocaproate | cytosol | 2.6.1.21 | - | -
folylpolyglutamate synthase | 2 ATP + 2 L-Glutamate + Tetrahydrofolate -> 2 ADP + 2 Phosphate + 2 H+ + Tetrahydropteroyltri-L-glutamate | cytosol | - | - | -
5-methyltetrahydropteroyltri-l-glutamate synthesis | NADH + L-Serine + H+ + Tetrahydropteroyltri-L-glutamate <-> H2O + NAD + Glycine + 5-Methyltetrahydropteroyltri-L-glutamate | cytosol | - | - | -
rxn11730 | D-Allothreonine <-> Glycine + Acetaldehyde | cytosol | 4.1.2.42 | - | -
Methionyl Aminopeptidase | H2O + gly-glu-L <-> L-Glutamate + Glycine | cytosol | - | - | -
glutamyl-tRNA(Gln) amidotransferase | H2O + ATP + L-Glutamine + L-Glutamyl-tRNA-Glu <-> ADP + Phosphate + L-Glutamate + H+ + Gln-tRNA(Gln) | cytosol | - | - | -
Cadaverine aminotranferase | 2-Oxoglutarate + Cadaverine <-> H2O + L-Glutamate + Piperideine | cytosol | - | - | -
CMP-8-amino-3,8-dideoxy-D-manno-oct-2-ulosonic acid synthase | NAD + L-Glutamate + CMP-KDO <-> NADH + 2-Oxoglutarate + H+ + CMP-8-amino-3,8-dideoxy-D-manno-oct-2-ulosonic acid | cytosol | - | - | -
2-oxoglutarate synthase (reversible) | CoA + 2-Oxoglutarate + 2 ferredoxin (oxidized) 2[4Fe-4S] <-> CO2 + H+ + Succinyl-CoA + 2 ferredoxin (reduced) 2[4Fe-4S] | cytosol | - | - | -
ornithine N-succinyltransferase | Ornithine + Succinyl-CoA -> CoA + H+ + N2-Succinyl-L-ornithine | cytosol | 2.3.1.109 | - | -
Succinyl-Coa Acylase | H2O + Succinyl-CoA -> CoA + Succinate + H+ | cytosol | 3.1.2.3 | - | -
(R)-2-Methyl-3-oxopropanoyl-CoA CoA-carbonylmutase | (R)-2-Methyl-3-oxopropanoyl-CoA <-> H+ + Succinyl-CoA | cytosol | - | - | -
2-oxoglutarate synthase | CO2 + H+ + Succinyl-CoA + Reducedferredoxin <-> CoA + 2-Oxoglutarate + Oxidizedferredoxin | cytosol | 1.2.7.3 | - | -
AKO | H2O + FAD + 2-Oxoglutarate -> CO2 + Succinate + FADH2 | cytosol | - | - | -
rxn11732 | NAD + 2-Hydroxyglutarate <-> NADH + 2-Oxoglutarate + H+ | cytosol | 1.1.1.95 | - | -
rxn11735 | ATP + 2-Oxoglutarate + H2CO3 -> ADP + Phosphate + H+ + Oxalosuccinate | cytosol | 6.4.1.7 | - | -
Oxalosuccinate Carboxy-Lyase (2-Oxoglutarate-Forming) | NADP + 2 H+ + Oxalosuccinate <-> NADPH + CO2 + 2-Oxoglutarate | cytosol | 1.1.1.42 | - | -
D-Lysine:2-oxoglutarate aminotransferase | 2-Oxoglutarate + D-Lysine <-> D-Glutamate + 2-Oxo-6-aminocaproate | cytosol | - | - | -
D-glutamate transferase | D-Glutamate + D-Glutamine -> NH3 + (2R)-2-{[(4R)-4-azaniumyl-4-carboxylatobutanoyl]amino}pentanedioate | cytosol | 2.3.2.1 | - | -
delta-aminovalerate aminotransferase | 2-Oxoglutarate + delta-aminovalerate <-> L-Glutamate + 2 H+ + 5-Oxopentanoate | cytosol | - | - | -
phenazine-1-carboxamide synthetase | H2O + ATP + L-Glutamine + phenazine-1-carboxylic acid <-> PPi + AMP + L-Glutamate + 2 H+ + phenazine-1-carboxamide | cytosol | - | - | -
(2S)-2-amino-4-deoxychorismate:L-glutamate aminotransferase | L-Glutamate + 2-Amino-2-deoxyisochorismate <-> L-Glutamine + H+ + Chorismate | cytosol | - | - | -
L-Glutamine:D-glutamyl-peptide 5-glutamyltransferase | L-Glutamine + D-Glutamyl-peptide <-> NH3 + H+ + 5-Glutamyl-D-glutamyl-peptide | cytosol | 2.3.2.1 | - | -
D-Glutamine:D-glutamyl-peptide 5-glutamyltransferase | D-Glutamine + D-Glutamyl-peptide <-> NH3 + H+ + 5-Glutamyl-D-glutamyl-peptide | cytosol | 2.3.2.1 | - | -
L-amino acid ligase (ser-gln) | ATP + L-Glutamine + L-Serine <-> ADP + Phosphate + H+ + Ser-Gln | cytosol | - | - | -
L-amino acid ligase (thr-gln) | ATP + L-Glutamine + L-Threonine <-> ADP + Phosphate + H+ + Thr-Gln | cytosol | - | - | -
para-aminobenzoate synthetase component II | L-Glutamine + Chorismate -> Pyruvate + L-Glutamate + H+ + ABEE | cytosol | - | - | -
Glutamate-Pyruvate Aminotransferase | Pyruvate + L-Glutamate <-> 2-Oxoglutarate + Alanine | cytosol | 2.6.1.2 | - | -
5-formyluracil,2-oxoglutarate:oxygen oxidoreductase | O2 + 2-Oxoglutarate + 5-Formyluracil -> CO2 + Succinate + H+ + Uracil 5-carboxylate | cytosol | 1.14.11.6 | - | -
Uracil-5-Carboxylate Carboxy-Lyase (Uracil-Forming) | H+ + Uracil 5-carboxylate -> CO2 + Uracil | cytosol | 4.1.1.66 | - | -
URIDINE-NUCLEOSIDASE-RXN | H2O + Uridine <-> Uracil + Ribose | cytosol | - | - | -
rxn44916_c | H2O + 2'-deoxyuridine in DNA <-> Uracil + DNA with removed adenine mismatch leaving an AP site | cytosol | 3.2.2.27 | - | -
rxn41863_c | 2 H2O + DNA-deoxycytidine-dimer <-> 2 DNA with removed adenine mismatch leaving an AP site + 4,5-diamino-1,2,4a,4b,7,8,8a,8b-octahydro-1,3,6,8-tetraazabiphenylene-2,7-dione | cytosol | 3.2.2.17 | - | -
rxn43097_c | H2O + DNA-containing-diamino-hydro-formamidops <-> 2,6-Diamino-4-hydroxy-5-(N-methyl)formamidopyrimidine + DNA with removed adenine mismatch leaving an AP site | cytosol | 3.2.2.23 | - | -
rxn43638_c | 2 H2O + DNA-deoxycytidine-thymidine-dimer <-> 2 DNA with removed adenine mismatch leaving an AP site + 5-amino-4a-methyl-1,2,3,4,4a,4b,7,8,8a,8b-decahydro-1,3,6,8-tetraazabiphenylene-2,4,7-trione | cytosol | - | - | -
rxn45063_c | H2O + DNA-With-Hypoxanthines <-> HYXN + DNA with removed adenine mismatch leaving an AP site | cytosol | 3.2.2.15 | - | -
RXN0-902 | H2O + HYXN -> 2 H+ + XAN | cytosol | - | - | -
RXN0-363 | H2O + Xanthosine <-> XAN + Ribose | cytosol | - | - | -
rxn40611_c | O2 + 2-Oxoglutarate + XAN -> CO2 + Succinate + Urate | cytosol | 1.14.11.48 | - | -
uricase | 2 H2O + O2 + Urate -> CO2 + H2O2 + Allantoin | cytosol | 1.7.3.3 | - | -
Allantoin amidohydrolase | H2O + Allantoin -> H+ + Allantoate | cytosol | 3.5.2.5 | - | -
allantoate amidohydrolase | 2 H2O + 2 H+ + Allantoate -> CO2 + 2 NH3 + Ureidoglycolate | cytosol | 3.5.3.9 | - | -
URUR-RXN | H2O + CPD-598 <-> NH3 + Ureidoglycolate | cytosol | - | - | -
(S)(+)-allantoin amidohydrolase | H2O + Allantoin -> H+ + Allantoate | cytosol | 3.5.2.5 | - | -
(S)(+)-allantoin amidohydrolase | H2O + Allantoin -> H+ + Allantoate | cytosol | 3.5.2.5 | - | -
RXN0-5473 | 2 H2O + O2 + Urate -> CO2 + H2O2 + (S)-(+)-allantoin | cytosol | - | - | -
INOSINE-NUCLEOSIDASE-RXN | H2O + Inosine <-> HYXN + Ribose | cytosol | - | - | -
RIBOKIN-RXN | ATP + Ribose <-> ADP + H+ + ribose-5-phosphate | cytosol | 2.7.1.15 | - | -
Pyrimidine-5'-nucleotide phosphoribo(deoxyribo)hydrolase | H2O + Pyrimidine 5'-nucleotide <-> H+ + ribose-5-phosphate + Pyrimidine | cytosol | 3.2.2.10 | - | -
ribose 5-phosphate phosphatase | H2O + ribose-5-phosphate <-> Phosphate + D-Ribose | cytosol | - | - | -
D-Ribose Aldose-Ketose-Isomerase | D-Ribose <-> D-Ribulose | cytosol | 5.3.1.20 | - | -
D-Ribose Ketol-Isomerase | (2R,3R,4R)-2,3,4,5-tetrahydroxypentanal <-> D-Ribulose | cytosol | 5.3.1.20 | - | -
D-Ribose Ketol-Isomerase | beta-D-Ribofuranose <-> D-Ribulose | cytosol | 5.3.1.20 | - | -
rxn46472_c | Ribose <-> D-Ribulose | cytosol | 5.3.1.20 | - | -
S-(5-deoxy-D-ribos-5-yl)-L-homocysteine homocysteine-lyase | D-Ribose + Homocysteine -> H2O + S-Ribosylhomocysteine | cytosol | 4.4.1.21 | - | -
Pyrimidine-Nucleoside Ribohydrolase | H2O + N-D-Ribosylpyrimidine <-> H+ + D-Ribose + Pyrimidine | cytosol | 3.2.2.8 | - | -
N-D-ribosylpurine ribohydrolase | H2O + Nebularine <-> D-Ribose + Purine | cytosol | 3.2.2.1 | - | -
1-Methyladenosine ribohydrolase | H2O + 1-Methyladenosine <-> D-Ribose + 1-Methyladenine | cytosol | 3.2.2.13 | - | -
D-Ribose:NADP+ 1-oxidoreductase | H2O + NADP + D-Ribose -> NADPH + 2 H+ + D-Ribonate | cytosol | 1.1.1.115 | - | -
D-Ribose:NADP+ 1-oxidoreductase | H2O + NADP + beta-D-Ribofuranose <-> NADPH + 2 H+ + D-Ribonate | cytosol | 1.1.1.115 | - | -
D-ribose dehydrogenase (NADP+) | H2O + NADP + (2R,3R,4R)-2,3,4,5-tetrahydroxypentanal <-> NADPH + 2 H+ + D-Ribonate | cytosol | 1.1.1.115 | - | -
rxn40720_c | H2O + NADP + Ribose <-> NADPH + 2 H+ + D-Ribonate | cytosol | 1.1.1.115 | - | -
ribokinase | ATP + D-Ribose <-> ADP + H+ + alpha-D-Ribose 5-phosphate | cytosol | 2.7.1.15 | - | -
Pyrimidine-5'-nucleotide phosphoribo(deoxyribo)hydrolase | H2O + Pyrimidine 5'-nucleotide <-> H+ + Pyrimidine + alpha-D-Ribose 5-phosphate | cytosol | 3.2.2.10 | - | -
pyrimidine-nucleoside ribohydrolase | H2O + N-D-Ribosylpyrimidine <-> H+ + Pyrimidine + beta-D-Ribofuranose | cytosol | 3.2.2.8 | - | -
N-D-ribosylpurine ribohydrolase | H2O + Nebularine <-> Purine + beta-D-Ribofuranose | cytosol | 3.2.2.1 | - | -
Purine-Nucleoside:Phosphate Ribosyltransferase | Purine + Ribose 1-phosphate -> Phosphate + Nebularine | cytosol | 2.4.2.1 | - | -
diphosphate:purine nucleoside phosphotransferase | PPi + Nebularine <-> Phosphate + H+ + Purine mononucleotide | cytosol | 2.7.1.143 | - | -
purine-deoxynucleoside:phosphate ribosyltransferase | Purine + deoxyribose-1-phosphate -> Phosphate + Purine deoxyribonucleoside | cytosol | - | - | -
1-Methyladenosine ribohydrolase | H2O + 1-Methyladenosine <-> 1-Methyladenine + beta-D-Ribofuranose | cytosol | 3.2.2.13 | - | -
1-Methyladenosine Nucleosidase | H2O + 1-Methyladenosine <-> 1-Methyladenine + (2R,3R,4R)-2,3,4,5-tetrahydroxypentanal | cytosol | 3.2.2.13 | - | -
Purine Nucleosidase | H2O + Purine-Ribonucleosides <-> Purine-Bases + (2R,3R,4R)-2,3,4,5-tetrahydroxypentanal | cytosol | 3.2.2.1 | - | -
Purine-Nucleoside Phosphorylase | Phosphate + Purine-Ribonucleosides <-> Ribose 1-phosphate + Purine-Bases | cytosol | 2.4.2.1 | - | -
rxn40808_c | H2O + Purine-Ribonucleosides <-> D-Ribose + Purine-Bases | cytosol | 3.2.2.1 | - | -
ribose 5-phosphate phosphatase | H2O + alpha-D-Ribose 5-phosphate <-> Phosphate + D-Ribose | cytosol | - | - | -
rxn40996_c | Ribose <-> D-Ribose | cytosol | - | - | -
rxn43519_c | D-Ribose <-> beta-D-Ribofuranose | cytosol | - | - | -
RXN0-5305 | beta-D-Ribofuranose <-> (2R,3R,4R)-2,3,4,5-tetrahydroxypentanal | cytosol | - | - | -
RXN-4315 | H2O + Isopentenyl adenosine <-> N6-Dimethylallyladenine + (2R,3R,4R)-2,3,4,5-tetrahydroxypentanal | cytosol | - | - | -
RXN-4318 | H2O + trans-Zeatin riboside <-> Zeatin + (2R,3R,4R)-2,3,4,5-tetrahydroxypentanal | cytosol | - | - | -
RXN-4318 | H2O + trans-Zeatin riboside <-> Zeatin + Ribose | cytosol | - | - | -
RXN-4541 | H2O + cis-Zeatin riboside <-> Ribose + cis-Zeatin | cytosol | - | - | -
RXN-7002 | H+ + Dihydrolipoate + ribose-1-arsenate <-> Lipoate + Arsenite + Ribose | cytosol | - | - | -
arsenite:azurin oxidoreductase | H2O + Arsenite + Oxidized azurin <-> 3 H+ + Arsenate + Reduced azurin | cytosol | 1.20.98.1 | - | -
arsenite:azurin oxidoreductase | H2O + Arsenite + 2 Oxidized azurin <-> 3 H+ + Arsenate + 2 Reduced azurin | cytosol | 1.20.9.1 | - | -
RXN0-306 | 2 GSH + H+ + Arsenate <-> H2O + Oxidized glutathione + Arsenite | cytosol | - | - | -
Protein-Disulfide Reductase (Glutathione) | 2 GSH + Protein-Disulfides <-> Oxidized glutathione + Protein-Dithiols | cytosol | 1.8.4.2 | - | -
RXN0-6256 | 2 GSH + 2-hydroxyethyldisulfide <-> Oxidized glutathione + 2 Thioglycol | cytosol | - | - | -
glutathione-disulfide reductase | NADH + H+ + Oxidized glutathione <-> NAD + 2 GSH | cytosol | 1.8.1.7 | - | -
Glutathione Thiolesterase | H2O + S-ACYLGLUTATHIONE <-> GSH + H+ + Carboxylates | cytosol | 3.1.2.7 | - | -
GST-RXN | GSH + Dinitrochlorobenzene <-> H+ + Cl- + S-(2,4-Dinitrophenyl)glutathione | cytosol | 2.5.1.18 | - | -
rxn04583 | Cl- + 3-Amino-4,7-dihydroxycoumarin <-> 2 H+ + 3-Amino-4,7-dihydroxy-8-chlorocoumarin | cytosol | - | - | -
rxn04900 | H2O + 2-(S-Glutathionyl)acetyl chloride <-> 2 H+ + Cl- + 2-S-Glutathionyl acetate | cytosol | - | - | -
Chloride:hydrogen-peroxide oxidoreductase | H2O2 + 2 Cl- + 2 RH <-> 2 H2O + 2 RCl | cytosol | 1.11.1.10 | - | -
chloride:hydrogen-peroxide oxidoreductase | H2O2 + H+ + Cl- + RH <-> 2 H2O + RCl | cytosol | 1.11.1.10 | - | -
4-Chlorobenzoate chlorohydrolase | H2O + 4-Chlorobenzoate <-> H+ + Cl- + 4-Hydroxybenzoate | cytosol | 3.8.1.6 | - | -
L-2-Amino-4-chloropent-4-enoate chloride-lyase (deaminating) | H2O + L-2-Amino-4-chloropent-4-enoate <-> NH3 + H+ + Cl- + Oxopent-4-enoate | cytosol | 4.5.1.4 | - | -
Chloride:Hydrogen-Peroxide Oxidoreductase (Hypochlorite-Forming) | H2O2 + H+ + Cl- <-> H2O + Chlor(I)-saeure | cytosol | 1.11.2.2 | - | -
chloride peroxygenase | Chlor(I)-saeure + Rh <-> H2O + Chlorides | cytosol | 1.11.2.- | - | -
CPO | H2O2 + H+ + Cl- + Rh <-> 2 H2O + Chlorides | cytosol | 1.11.1.10 | - | -
Chloride Peroxygenase | RH + Chlor(I)-saeure <-> H2O + Chlorides | cytosol | - | - | -
rxn46815_c | H2O2 + H+ + Cl- + RH <-> 2 H2O + Chlorides | cytosol | 1.11.1.10 | - | -
L-2-Amino-4-Chloropent-4-Enoate Chloride-Lyase (Deaminating) | H2O + L-2-Amino-4-chloropent-4-enoate <-> NH3 + H+ + Cl- + 2-keto-4-pentenoate | cytosol | 4.5.1.4 | - | -
s-triazine hydrolase | H2O + Deethylatrazine <-> H+ + Cl- + 2-hydroxy-4-isopropylamino-6-amino-s-triazine | cytosol | - | - | -
RXN-10088 | H+ + Cl- + 3-methyl-cis-dienelactone <-> 5-chloro-3-methyl-cis-dienelactone | cytosol | 5.5.1.- | - | -
RXN-9899 | H+ + 2-chloro-4-methyl-cis,cis-muconate <-> 5-chloro-3-methyl-cis-dienelactone | cytosol | - | - | -
tryptophan 5-halogenase | FAD + L-Tryptophan + H+ + Cl- <-> FADH2 + (2S)-2-ammonio-3-(5-chloro-1H-indol-3-yl)propanoate | cytosol | 1.3.98.- | - | -
rxn42431_c | O2 + L-Tryptophan + H+ + Cl- + FADH2 <-> 2 H2O + FAD + (2S)-2-ammonio-3-(5-chloro-1H-indol-3-yl)propanoate | cytosol | 1.14.19.58 | - | -